A KEGG organism pathway
Organism: Marinobacterium iners (Prokaryotes > Bacteria > other Gammaproteobacteria > Marinobacterium) (part 1 of 3)
Derived from the reference map by orthology, which does not show that the pathway is active here.

Reaction sequence 1
1. Catechol <=> 2-Hydroxymuconate semialdehyde. Catechol + Oxygen <=> 2-Hydroxymuconate semialdehyde (R00816, EC 1.13.11.2). Catalysed by catechol 2,3-dioxygenase: CFI10_04665, CFI10_04785, CFI10_05020, CFI10_13950, CFI10_14640, CFI10_17820.
2. 2-Hydroxymuconate semialdehyde <=> 2-Hydroxymuconate. 2-Hydroxymuconate semialdehyde + NAD+ + H2O <=> 2-Hydroxymuconate + NADH + H+ (R02762, EC 1.2.1.85). Catalysed by aminomuconate-semialdehyde/2-hydroxymuconate-6-semialdehyde dehydrogenase: CFI10_04950.
3. 2-Hydroxymuconate <=> gamma-Oxalocrotonate (R03966, EC 5.3.2.6). Catalysed by 4-oxalocrotonate tautomerase: CFI10_00450, CFI10_04880, CFI10_04980.
4. gamma-Oxalocrotonate <=> 2-Hydroxy-2,4-pentadienoate. gamma-Oxalocrotonate <=> 2-Hydroxy-2,4-pentadienoate + CO2 (R02602, EC 4.1.1.77). Catalysed by 2-oxo-3-hexenedioate decarboxylase: dmpH (CFI10_00440), dmpH (CFI10_04975).
* Alternative to steps 2-4: 2-Hydroxymuconate semialdehyde <=> 2-Hydroxy-2,4-pentadienoate. 2-Hydroxy-2,4-pentadienoate + Formate <=> 2-Hydroxymuconate semialdehyde + H2O (R02604, EC 3.7.1.9). Catalysed by 2-hydroxymuconate-semialdehyde hydrolase: CFI10_04955.
5. 2-Hydroxy-2,4-pentadienoate <=> 4-Hydroxy-2-oxopentanoate. 2-Hydroxy-2,4-pentadienoate + H2O <=> 4-Hydroxy-2-oxopentanoate (R02601, EC 4.2.1.80). Catalysed by 2-keto-4-pentenoate hydratase: CFI10_04575; 2-oxopent-4-enoate/cis-2-oxohex-4-enoate hydratase: dmpE (CFI10_00425), dmpE (CFI10_04960).
6. 4-Hydroxy-2-oxopentanoate <=> Pyruvate + Acetaldehyde. Acetaldehyde + Pyruvate <=> 4-Hydroxy-2-oxopentanoate (R00750, EC 4.1.3.39). Catalysed by 4-hydroxy 2-oxovalerate aldolase: dmpG (CFI10_04585); 4-hydroxy-2-oxovalerate/4-hydroxy-2-oxohexanoate aldolase: dmpG (CFI10_00435), dmpG (CFI10_04970), dmpG (CFI10_06050).
7. Acetaldehyde <=> Acetyl-CoA. Acetaldehyde + CoA + NAD+ <=> Acetyl-CoA + NADH + H+ (R00228, EC 1.2.1.10). Catalysed by acetaldehyde dehydrogenase: CFI10_04580; acetaldehyde/propanal dehydrogenase: CFI10_00430, CFI10_04965, CFI10_06045.
8. New starting compound: 4-Methylcatechol <=> 2-Hydroxy-5-methyl-cis,cis-muconic semialdehyde. 4-Methylcatechol + Oxygen <=> 2-Hydroxy-5-methyl-cis,cis-muconic semialdehyde (R05295, EC 1.13.11.2). Catalysed by catechol 2,3-dioxygenase: CFI10_04665, CFI10_04785, CFI10_05020, CFI10_13950, CFI10_14640, CFI10_17820.
9. 2-Hydroxy-5-methyl-cis,cis-muconic semialdehyde <=> 2-Hydroxy-5-methyl-cis,cis-muconate. 2-Hydroxy-5-methyl-cis,cis-muconic semialdehyde + NAD+ + H2O <=> 2-Hydroxy-5-methyl-cis,cis-muconate + NADH + H+ (R05353, EC 1.2.1.85). Catalysed by aminomuconate-semialdehyde/2-hydroxymuconate-6-semialdehyde dehydrogenase: CFI10_04950.
10. 2-Hydroxy-5-methyl-cis,cis-muconate <=> 2-Oxo-5-methyl-cis-muconate (R05389, EC 5.3.2.6). Catalysed by 4-oxalocrotonate tautomerase: CFI10_00450, CFI10_04880, CFI10_04980.
11. 2-Oxo-5-methyl-cis-muconate <=> 2-Hydroxy-cis-hex-2,4-dienoate. 2-Oxo-5-methyl-cis-muconate <=> 2-Hydroxy-cis-hex-2,4-dienoate + CO2 (R05374, EC 4.1.1.77). Catalysed by 2-oxo-3-hexenedioate decarboxylase: dmpH.
* Alternative to steps 9-11: 2-Hydroxy-5-methyl-cis,cis-muconic semialdehyde <=> 2-Hydroxy-cis-hex-2,4-dienoate. 2-Hydroxy-5-methyl-cis,cis-muconic semialdehyde + H2O <=> Formate + 2-Hydroxy-cis-hex-2,4-dienoate (R05865, EC 3.7.1.9). Catalysed by 2-hydroxymuconate-semialdehyde hydrolase: CFI10_04955.
12. 2-Hydroxy-cis-hex-2,4-dienoate <=> 4-Hydroxy-2-oxohexanoic acid. 2-Hydroxy-cis-hex-2,4-dienoate + H2O <=> 4-Hydroxy-2-oxohexanoic acid (R05864, EC 4.2.1.132). Catalysed by 2-oxopent-4-enoate/cis-2-oxohex-4-enoate hydratase: dmpE.
13. 4-Hydroxy-2-oxohexanoic acid <=> Pyruvate + Propanal. Propanal + Pyruvate <=> 4-Hydroxy-2-oxohexanoic acid (R05298, EC 4.1.3.43). Catalysed by 4-hydroxy-2-oxovalerate/4-hydroxy-2-oxohexanoate aldolase: dmpG.
14. Propanal <=> Propanoyl-CoA. Propanal + NAD+ + CoA <=> Propanoyl-CoA + NADH + H+ (R09097, EC 1.2.1.87). Catalysed by acetaldehyde/propanal dehydrogenase: CFI10_00430, CFI10_04965, CFI10_06045.

Reaction sequence 2
1. Benzoate <=> (1R,6S)-1,6-Dihydroxycyclohexa-2,4-diene-1-carboxylate. Benzoate + NADH + H+ + Oxygen <=> (1R,6S)-1,6-Dihydroxycyclohexa-2,4-diene-1-carboxylate + NAD+ (R05621, EC 1.14.12.10). Catalysed by benzoate/toluate 1,2-dioxygenase subunit alpha: benA (CFI10_04825); benzoate/toluate 1,2-dioxygenase subunit beta: CFI10_04830; benzoate/toluate 1,2-dioxygenase reductase component: CFI10_04835.
2. (1R,6S)-1,6-Dihydroxycyclohexa-2,4-diene-1-carboxylate <=> Catechol. (1R,6S)-1,6-Dihydroxycyclohexa-2,4-diene-1-carboxylate + NAD+ <=> Catechol + NADH + CO2 + H+ (R00813, EC 1.3.1.25). Catalysed by dihydroxycyclohexadiene carboxylate dehydrogenase: benD (CFI10_04840).
3. New starting compound: Toluate <=> cis-1,2-Dihydroxy-4-methylcyclohexa-3,5-diene-1-carboxylate. Toluate + Oxygen + NADH + H+ <=> cis-1,2-Dihydroxy-4-methylcyclohexa-3,5-diene-1-carboxylate + NAD+ (R05290, EC 1.14.12.-). Catalysed by benzoate/toluate 1,2-dioxygenase subunit alpha: benA; benzoate/toluate 1,2-dioxygenase subunit beta: CFI10_04830; benzoate/toluate 1,2-dioxygenase reductase component: CFI10_04835.
4. cis-1,2-Dihydroxy-4-methylcyclohexa-3,5-diene-1-carboxylate <=> 4-Methylcatechol. cis-1,2-Dihydroxy-4-methylcyclohexa-3,5-diene-1-carboxylate + NAD+ <=> 4-Methylcatechol + CO2 + NADH + H+ (R05292, EC 1.3.1.67). Catalysed by dihydroxycyclohexadiene carboxylate dehydrogenase: benD.
5. New starting compound: o-Toluate <=> 1,2-Dihydroxy-6-methylcyclohexa-3,5-dienecarboxylate. o-Toluate + Oxygen + NADH + H+ <=> 1,2-Dihydroxy-6-methylcyclohexa-3,5-dienecarboxylate + NAD+ (R05428, EC 1.14.12.-). Catalysed by benzoate/toluate 1,2-dioxygenase subunit alpha: benA; benzoate/toluate 1,2-dioxygenase subunit beta: CFI10_04830; benzoate/toluate 1,2-dioxygenase reductase component: CFI10_04835.
6. 1,2-Dihydroxy-6-methylcyclohexa-3,5-dienecarboxylate <=> 2,3-Dihydroxytoluene. 1,2-Dihydroxy-6-methylcyclohexa-3,5-dienecarboxylate + NAD+ <=> 2,3-Dihydroxytoluene + NADH + CO2 + H+ (R05314, EC 1.3.1.68). Catalysed by dihydroxycyclohexadiene carboxylate dehydrogenase: benD.
7. New starting compound: m-Methylbenzoate <=> 1,6-Dihydroxy-5-methylcyclohexa-2,4-dienecarboxylate. m-Methylbenzoate + NADH + Oxygen + H+ <=> 1,6-Dihydroxy-5-methylcyclohexa-2,4-dienecarboxylate + NAD+ (R05665, EC 1.14.12.-). Catalysed by benzoate/toluate 1,2-dioxygenase subunit alpha: benA; benzoate/toluate 1,2-dioxygenase subunit beta: CFI10_04830; benzoate/toluate 1,2-dioxygenase reductase component: CFI10_04835.
8. 1,6-Dihydroxy-5-methylcyclohexa-2,4-dienecarboxylate <=> 2,3-Dihydroxytoluene. 1,6-Dihydroxy-5-methylcyclohexa-2,4-dienecarboxylate + NAD+ <=> 2,3-Dihydroxytoluene + CO2 + NADH + H+ (R05309, EC 1.3.1.-). Catalysed by dihydroxycyclohexadiene carboxylate dehydrogenase: benD.

Reaction sequence 3
1. Oxaloacetate + Propanoyl-CoA <=> 2-Methylcitrate. 2-Methylcitrate + CoA <=> Propanoyl-CoA + Oxaloacetate + H2O (R00931, EC 2.3.3.5). Catalysed by 2-methylcitrate synthase: CFI10_08860.
2. 2-Methylcitrate <=> 2-Methyl-trans-aconitate. 2-Methylcitrate <=> 2-Methyl-trans-aconitate + H2O (R11263, EC 4.2.1.117). Catalysed by 2-methylcitrate dehydratase (2-methyl-trans-aconitate forming): CFI10_08865.
3. 2-Methyl-trans-aconitate <=> (Z)-But-2-ene-1,2,3-tricarboxylate (R11264, EC 5.3.3.-). Catalysed by 2-methylaconitate isomerase: prpF (CFI10_08870).
4. (Z)-But-2-ene-1,2,3-tricarboxylate <=> (2S,3R)-3-Hydroxybutane-1,2,3-tricarboxylate. (2S,3R)-3-Hydroxybutane-1,2,3-tricarboxylate <=> (Z)-But-2-ene-1,2,3-tricarboxylate + H2O (R04425, EC 4.2.1.99). Catalysed by aconitate hydratase 2 / 2-methylisocitrate dehydratase: acnB (CFI10_10315); aconitate hydratase A / 2-methylisocitrate dehydratase: acnA (CFI10_15275).
5. (2S,3R)-3-Hydroxybutane-1,2,3-tricarboxylate <=> Succinate. (2S,3R)-3-Hydroxybutane-1,2,3-tricarboxylate <=> Pyruvate + Succinate (R00409, EC 4.1.3.30). Catalysed by isocitrate/methylisocitrate lyase: CFI10_09050; methylisocitrate lyase: CFI10_08855.
6. Succinate <=> Fumarate. Quinone + Succinate <=> Hydroquinone + Fumarate (R02164, EC 1.3.5.1). Catalysed by succinate dehydrogenase flavoprotein subunit: CFI10_10895; succinate dehydrogenase iron-sulfur subunit: sdhB (CFI10_10890); succinate dehydrogenase cytochrome b subunit: sdhC (CFI10_10905); succinate dehydrogenase membrane anchor subunit: sdhD (CFI10_10900).
7. Fumarate <=> (S)-Malate. (S)-Malate <=> Fumarate + H2O (R01082, EC 4.2.1.2). Catalysed by fumarate hydratase, class I: CFI10_03515; fumarate hydratase, class II: aspA (CFI10_15110).
8. (S)-Malate <=> Oxaloacetate. (S)-Malate + NAD+ <=> Oxaloacetate + NADH + H+ (R00342, EC 1.1.1.37). Catalysed by malate dehydrogenase: CFI10_08360. Alternatively: (S)-Malate + Quinone <=> Oxaloacetate + Hydroquinone (R00361, EC 1.1.5.4). Catalysed by malate dehydrogenase (quinone): mqo (CFI10_11755).

Reaction sequence 4
1. L-Aspartate <=> 4-Phospho-L-aspartate. ATP + L-Aspartate <=> ADP + 4-Phospho-L-aspartate (R00480, EC 2.7.2.4). Catalysed by aspartate kinase: CFI10_10775, CFI10_15665.
2. 4-Phospho-L-aspartate <=> L-Aspartate 4-semialdehyde. L-Aspartate 4-semialdehyde + Orthophosphate + NADP+ <=> 4-Phospho-L-aspartate + NADPH + H+ (R02291, EC 1.2.1.11). Catalysed by aspartate-semialdehyde dehydrogenase: CFI10_10390, asd (CFI10_10395).
3. L-Aspartate 4-semialdehyde <=> L-2,4-Diaminobutanoate. L-Glutamate + L-Aspartate 4-semialdehyde <=> 2-Oxoglutarate + L-2,4-Diaminobutanoate (R06977, EC 2.6.1.76). Catalysed by diaminobutyrate-2-oxoglutarate transaminase: CFI10_06105, ectB (CFI10_10785).
4. L-2,4-Diaminobutanoate <=> N(gamma)-Acetyldiaminobutyrate. L-2,4-Diaminobutanoate + Acetyl-CoA <=> N(gamma)-Acetyldiaminobutyrate + CoA (R06978, EC 2.3.1.178). Catalysed by L-2,4-diaminobutyric acid acetyltransferase: ectA (CFI10_10790).
5. N(gamma)-Acetyldiaminobutyrate <=> Ectoine. N(gamma)-Acetyldiaminobutyrate <=> H2O + Ectoine (R06979, EC 4.2.1.108). Catalysed by L-ectoine synthase: CFI10_10780.

Reaction sequence 5
1. D-Fructose 6-phosphate + D-Glyceraldehyde 3-phosphate <=> D-Erythrose 4-phosphate + D-Xylulose 5-phosphate (R01067, EC 2.2.1.1). Catalysed by transketolase: tkt (CFI10_17955).
2. D-Erythrose 4-phosphate + D-Fructose 6-phosphate <=> Sedoheptulose 7-phosphate + D-Glyceraldehyde 3-phosphate. Sedoheptulose 7-phosphate + D-Glyceraldehyde 3-phosphate <=> D-Erythrose 4-phosphate + D-Fructose 6-phosphate (R08575, EC 2.2.1.2). Catalysed by transaldolase: tal (CFI10_11405).
3. Sedoheptulose 7-phosphate + D-Glyceraldehyde 3-phosphate <=> D-Ribose 5-phosphate + D-Xylulose 5-phosphate (R01641, EC 2.2.1.1). Catalysed by transketolase: tkt.
4. D-Xylulose 5-phosphate <=> D-Ribulose 5-phosphate. D-Ribulose 5-phosphate <=> D-Xylulose 5-phosphate (R01529, EC 5.1.3.1). Catalysed by ribulose-phosphate 3-epimerase: CFI10_03255.
5. D-Ribulose 5-phosphate <=> D-Ribose 5-phosphate. D-Ribose 5-phosphate <=> D-Ribulose 5-phosphate (R01056, EC 5.3.1.6). Catalysed by ribose 5-phosphate isomerase A: CFI10_00850.

Reaction sequence 6
1. 3,4-Dihydroxyphenylacetate <=> 2-Hydroxy-5-carboxymethylmuconate semialdehyde. 3,4-Dihydroxyphenylacetate + Oxygen <=> 2-Hydroxy-5-carboxymethylmuconate semialdehyde (R03303, EC 1.13.11.15). Catalysed by 3,4-dihydroxyphenylacetate 2,3-dioxygenase: hpaD (CFI10_04440), hpaD (CFI10_04455).
2. 2-Hydroxy-5-carboxymethylmuconate semialdehyde <=> 5-Carboxymethyl-2-hydroxymuconate. 2-Hydroxy-5-carboxymethylmuconate semialdehyde + NAD+ + H2O <=> 5-Carboxymethyl-2-hydroxymuconate + NADH + H+ (R04418, EC 1.1.1.312, 1.2.1.60). Catalysed by 5-carboxymethyl-2-hydroxymuconic-semialdehyde dehydrogenase: hpaE (CFI10_04475); 2-hydroxy-4-carboxymuconate semialdehyde hemiacetal dehydrogenase: CFI10_14905.
3. 5-Carboxymethyl-2-hydroxymuconate <=> 5-Carboxy-2-oxohept-3-enedioate (R04379, EC 5.3.3.10). Catalysed by 5-carboxymethyl-2-hydroxymuconate isomerase: CFI10_04500.
4. 5-Carboxy-2-oxohept-3-enedioate <=> 2-Hydroxyhepta-2,4-dienedioate. 5-Carboxy-2-oxohept-3-enedioate <=> 2-Hydroxyhepta-2,4-dienedioate + CO2 (R04380, EC 4.1.1.68). Catalysed by 5-oxopent-3-ene-1,2,5-tricarboxylate decarboxylase / 2-hydroxyhepta-2,4-diene-1,7-dioate isomerase: CFI10_04480, CFI10_04485.
5. 2-Hydroxyhepta-2,4-dienedioate <=> 2-Oxohept-3-enedioate. 2-Oxohept-3-enedioate <=> 2-Hydroxyhepta-2,4-dienedioate (R04134, EC 5.3.3.-). Catalysed by 5-oxopent-3-ene-1,2,5-tricarboxylate decarboxylase / 2-hydroxyhepta-2,4-diene-1,7-dioate isomerase: CFI10_04480, CFI10_04485.

Reaction sequence 7
1. Carbazole <=> 2'-Aminobiphenyl-2,3-diol. Carbazole + Oxygen + NADH + H+ <=> 2'-Aminobiphenyl-2,3-diol + NAD+ (R05414, EC 1.14.12.22). Catalysed by carbazole 1,9a-dioxygenase: CFI10_14605. Alternatively: Carbazole + NADPH + H+ + Oxygen <=> 2'-Aminobiphenyl-2,3-diol + NADP+ (R09512, EC 1.14.12.22). Catalysed by carbazole 1,9a-dioxygenase: CFI10_14605.
2. 2'-Aminobiphenyl-2,3-diol <=> 2-Hydroxy-6-oxo-(2'-aminophenyl)-hexa-2,4-dienoate. 2'-Aminobiphenyl-2,3-diol + Oxygen <=> 2-Hydroxy-6-oxo-(2'-aminophenyl)-hexa-2,4-dienoate (R05415, EC 1.13.11.-). Catalysed by 2'-aminobiphenyl-2,3-diol 1,2-dioxygenase, small subunit: CFI10_14600; 2'-aminobiphenyl-2,3-diol 1,2-dioxygenase, large subunit: CFI10_14595.
3. 2-Hydroxy-6-oxo-(2'-aminophenyl)-hexa-2,4-dienoate <=> 2-Hydroxy-2,4-pentadienoate + Anthranilate. 2-Hydroxy-6-oxo-(2'-aminophenyl)-hexa-2,4-dienoate + H2O <=> 2-Hydroxy-2,4-pentadienoate + Anthranilate (R05365, EC 3.7.1.13). Catalysed by 2-hydroxy-6-oxo-6-(2'-aminophenyl)hexa-2,4-dienoate hydrolase: CFI10_14590.

Reaction sequence 8
1. Phthalate <=> cis-4,5-Dihydroxycyclohexa-1(6),2-diene-1,2-dicarboxylate. Phthalate + Oxygen + NADH + H+ <=> cis-4,5-Dihydroxycyclohexa-1(6),2-diene-1,2-dicarboxylate + NAD+ (R03630, EC 1.14.12.7). Catalysed by phthalate 4,5-dioxygenase: CFI10_14950; phthalate 4,5-dioxygenase reductase component: CFI10_14945.
2. cis-4,5-Dihydroxycyclohexa-1(6),2-diene-1,2-dicarboxylate <=> 4,5-Dihydroxyphthalate. cis-4,5-Dihydroxycyclohexa-1(6),2-diene-1,2-dicarboxylate + NAD+ <=> 4,5-Dihydroxyphthalate + NADH + H+ (R05275, EC 1.3.1.64). Catalysed by phthalate 4,5-cis-dihydrodiol dehydrogenase: CFI10_14940.
3. 4,5-Dihydroxyphthalate <=> 3,4-Dihydroxybenzoate. 4,5-Dihydroxyphthalate <=> 3,4-Dihydroxybenzoate + CO2 (R01635, EC 4.1.1.55). Catalysed by 4,5-dihydroxyphthalate decarboxylase: CFI10_14935.

Reaction sequence 9
1. Benzene <=> Phenol. Benzene + Oxygen + NADH + H+ <=> Phenol + NAD+ + H2O (R10042, EC 1.14.13.244). Catalysed by phenol/toluene 2-monooxygenase (NADH) P3/A3: CFI10_13970; phenol/toluene 2-monooxygenase (NADH) P1/A1: CFI10_13980; phenol/toluene 2-monooxygenase (NADH) P2/A2: CFI10_13975; phenol/toluene 2-monooxygenase (NADH) P4/A4: CFI10_13965; phenol/toluene 2-monooxygenase (NADH) P5/A5: CFI10_13960; phenol/toluene 2-monooxygenase (NADH) P0/A0: CFI10_13985.
2. Phenol <=> Catechol. Phenol + Oxygen + NADH + H+ <=> Catechol + NAD+ + H2O (R10043, EC 1.14.13.244). Catalysed by phenol/toluene 2-monooxygenase (NADH) P3/A3: CFI10_13970; phenol/toluene 2-monooxygenase (NADH) P1/A1: CFI10_13980; phenol/toluene 2-monooxygenase (NADH) P2/A2: CFI10_13975; phenol/toluene 2-monooxygenase (NADH) P4/A4: CFI10_13965; phenol/toluene 2-monooxygenase (NADH) P5/A5: CFI10_13960; phenol/toluene 2-monooxygenase (NADH) P0/A0: CFI10_13985.

Reaction sequence 10
1. Anthranilate <=> Catechol. Anthranilate + Oxygen + NADH + H+ <=> Catechol + Ammonia + CO2 + NAD+ (R00823, EC 1.14.12.1). Catalysed by anthranilate 1,2-dioxygenase (deaminating, decarboxylating) large subunit: antA (CFI10_05005); anthranilate 1,2-dioxygenase (deaminating, decarboxylating) small subunit: antB (CFI10_05010); anthranilate 1,2-dioxygenase reductase component: antC (CFI10_05015). Alternatively: Anthranilate + Oxygen + NADPH + H+ <=> Catechol + Ammonia + CO2 + NADP+ (R00825, EC 1.14.12.1). Catalysed by anthranilate 1,2-dioxygenase (deaminating, decarboxylating) large subunit: antA; anthranilate 1,2-dioxygenase (deaminating, decarboxylating) small subunit: antB; anthranilate 1,2-dioxygenase reductase component: antC.

Reaction sequence 11
1. Acetyl-CoA <=> Acetyl phosphate. Acetyl-CoA + Orthophosphate <=> CoA + Acetyl phosphate (R00230, EC 2.3.1.8). Catalysed by phosphate acetyltransferase: CFI10_05255.
2. Acetyl phosphate <=> Acetate. ATP + Acetate <=> ADP + Acetyl phosphate (R00315, EC 2.7.2.1). Catalysed by acetate kinase: CFI10_05250.

Reaction sequence 12 (genes listed for only part of it)
1. Acetyl-CoA <=> Pyruvate. 2 Reduced ferredoxin + Acetyl-CoA + CO2 + 2 H+ <=> 2 Oxidized ferredoxin + Pyruvate + CoA (R01196, EC 1.2.7.1). Catalysed by pyruvate-ferredoxin/flavodoxin oxidoreductase: nifJ (CFI10_15330).
2. Pyruvate <=> Phosphoenolpyruvate. ATP + Pyruvate + H2O <=> AMP + Phosphoenolpyruvate + Orthophosphate (R00199, EC 2.7.9.2). Catalysed by pyruvate, water dikinase: CFI10_08935.
3. Phosphoenolpyruvate <=> Oxaloacetate. Orthophosphate + Oxaloacetate <=> H2O + Phosphoenolpyruvate + CO2 (R00345, EC 4.1.1.31). Catalysed by phosphoenolpyruvate carboxylase: CFI10_05235.
4. Oxaloacetate <=> (S)-Malate. Reaction R00342 (CFI10_08360), as in step 8 of reaction sequence 3.
5. (S)-Malate <=> Fumarate. Reaction R01082 (CFI10_03515, aspA), as in step 7 of reaction sequence 3.
6. Fumarate <=> Succinate. Reaction R02164 (CFI10_10895, sdhB, sdhC, sdhD), as in step 6 of reaction sequence 3.
7. Succinate <=> Succinyl-CoA. ATP + Succinate + CoA <=> ADP + Orthophosphate + Succinyl-CoA (R00405, EC 6.2.1.5). Catalysed by succinyl-CoA synthetase alpha subunit: CFI10_10860; succinyl-CoA synthetase beta subunit: CFI10_10865.
8. Succinyl-CoA <=> Succinate semialdehyde. Reaction R09280. No gene is listed for this step.
9. Succinate semialdehyde <=> 4-Hydroxybutanoic acid. Reaction R09281. No gene is listed for this step.
10. 4-Hydroxybutanoic acid <=> 4-Hydroxybutyryl-CoA. Reaction R09279. No gene is listed for this step.
11. 4-Hydroxybutyryl-CoA <=> Crotonoyl-CoA. 4-Hydroxybutyryl-CoA <=> Crotonoyl-CoA + H2O (R10782, EC 4.2.1.120). Catalysed by 4-hydroxybutyryl-CoA dehydratase / vinylacetyl-CoA-Delta-isomerase: CFI10_04675.
12. Crotonoyl-CoA <=> (S)-3-Hydroxybutanoyl-CoA. (S)-3-Hydroxybutanoyl-CoA <=> Crotonoyl-CoA + H2O (R03026, EC 4.2.1.17). Catalysed by enoyl-CoA hydratase: CFI10_09760.
13. (S)-3-Hydroxybutanoyl-CoA <=> Acetoacetyl-CoA. (S)-3-Hydroxybutanoyl-CoA + NAD+ <=> Acetoacetyl-CoA + NADH + H+ (R01975, EC 1.1.1.35). Catalysed by 3-hydroxyacyl-CoA dehydrogenase: CFI10_10045.
14. Acetoacetyl-CoA <=> Acetyl-CoA. 2 Acetyl-CoA <=> CoA + Acetoacetyl-CoA (R00238, EC 2.3.1.9). Catalysed by acetyl-CoA C-acetyltransferase: CFI10_03930, CFI10_10050, CFI10_12815, CFI10_16750.

Reaction sequence 13 (genes listed for only part of it)
1. Acetyl-CoA <=> Pyruvate. Reaction R01196 (nifJ), as in step 1 of reaction sequence 12. Alternatively: Pyruvate + CoA + Oxidized flavodoxin <=> Acetyl-CoA + CO2 + Reduced flavodoxin (R10866, EC 1.2.8.1). Catalysed by pyruvate-ferredoxin/flavodoxin oxidoreductase: nifJ.
2. Pyruvate <=> Phosphoenolpyruvate. Reaction R00199 (CFI10_08935), as in step 2 of reaction sequence 12.
3. Phosphoenolpyruvate <=> Oxaloacetate. Reaction R00345 (CFI10_05235), as in step 3 of reaction sequence 12.
4. Oxaloacetate <=> (S)-Malate. Reaction R00342 (CFI10_08360), as in step 8 of reaction sequence 3.
5. (S)-Malate <=> Fumarate. Reaction R01082 (CFI10_03515, aspA), as in step 7 of reaction sequence 3.
6. Fumarate <=> Succinate. Reaction R02164 (CFI10_10895, sdhB, sdhC, sdhD), as in step 6 of reaction sequence 3.
7. Succinate <=> Succinyl-CoA. Reaction R00405 (CFI10_10860, CFI10_10865), as in step 7 of reaction sequence 12.
8. Succinyl-CoA <=> 2-Oxoglutarate. Reaction R01197. No gene is listed for this step.
9. 2-Oxoglutarate <=> Isocitrate. Isocitrate + NADP+ <=> 2-Oxoglutarate + CO2 + NADPH + H+ (R00267, EC 1.1.1.42). Catalysed by isocitrate dehydrogenase: CFI10_09180.
10. Isocitrate <=> cis-Aconitate. Isocitrate <=> cis-Aconitate + H2O (R01900, EC 4.2.1.3). Catalysed by aconitate hydratase 2 / 2-methylisocitrate dehydratase: acnB; aconitate hydratase A / 2-methylisocitrate dehydratase: acnA.
11. cis-Aconitate <=> Citrate. Citrate <=> cis-Aconitate + H2O (R01325, EC 4.2.1.3). Catalysed by aconitate hydratase 2 / 2-methylisocitrate dehydratase: acnB; aconitate hydratase A / 2-methylisocitrate dehydratase: acnA.
12. Citrate <=> (3S)-Citryl-CoA. Reaction R01322. No gene is listed for this step.
13. (3S)-Citryl-CoA <=> Oxaloacetate + Acetyl-CoA. Reaction R00354. No gene is listed for this step.

Reaction sequence 14 (genes listed for only part of it)
1. CO2 + D-Ribulose 1,5-bisphosphate <=> 3-Phospho-D-glycerate. Reaction R00024. No gene is listed for this step.
2. 3-Phospho-D-glycerate <=> 3-Phospho-D-glyceroyl phosphate. ATP + 3-Phospho-D-glycerate <=> ADP + 3-Phospho-D-glyceroyl phosphate (R01512, EC 2.7.2.3). Catalysed by phosphoglycerate kinase: pgk (CFI10_17945).
3. 3-Phospho-D-glyceroyl phosphate <=> D-Glyceraldehyde 3-phosphate. D-Glyceraldehyde 3-phosphate + Orthophosphate + NAD+ <=> 3-Phospho-D-glyceroyl phosphate + NADH + H+ (R01061, EC 1.2.1.12). Catalysed by glyceraldehyde 3-phosphate dehydrogenase (phosphorylating): gap (CFI10_08695), gap (CFI10_09410).
4. D-Glyceraldehyde 3-phosphate <=> Glycerone phosphate (R01015, EC 5.3.1.1). Catalysed by triosephosphate isomerase (TIM): CFI10_16825.
5. D-Glyceraldehyde 3-phosphate + Glycerone phosphate <=> D-Fructose 1,6-bisphosphate. D-Fructose 1,6-bisphosphate <=> Glycerone phosphate + D-Glyceraldehyde 3-phosphate (R01068, EC 4.1.2.13). Catalysed by fructose-bisphosphate aldolase, class II: CFI10_17940.
6. D-Fructose 1,6-bisphosphate <=> D-Fructose 6-phosphate. D-Fructose 1,6-bisphosphate + H2O <=> D-Fructose 6-phosphate + Orthophosphate (R00762, EC 3.1.3.11). Catalysed by fructose-1,6-bisphosphatase I: CFI10_05395.
7. D-Fructose 6-phosphate + D-Glyceraldehyde 3-phosphate <=> D-Erythrose 4-phosphate + D-Xylulose 5-phosphate. Reaction R01067 (tkt), as in step 1 of reaction sequence 5.
8. D-Erythrose 4-phosphate + Glycerone phosphate <=> Sedoheptulose 1,7-bisphosphate. Sedoheptulose 1,7-bisphosphate <=> Glycerone phosphate + D-Erythrose 4-phosphate (R01829, EC 4.1.2.13). Catalysed by fructose-bisphosphate aldolase, class II: CFI10_17940.
9. From the product of step 7: D-Erythrose 4-phosphate + D-Fructose 6-phosphate <=> Sedoheptulose 7-phosphate + D-Glyceraldehyde 3-phosphate. Reaction R08575 (tal), as in step 2 of reaction sequence 5.
10. From the product of step 8: Sedoheptulose 1,7-bisphosphate <=> Sedoheptulose 7-phosphate. Reaction R01845. No gene is listed for this step.
11. Sedoheptulose 7-phosphate + D-Glyceraldehyde 3-phosphate <=> D-Ribose 5-phosphate + D-Xylulose 5-phosphate. Reaction R01641 (tkt), as in step 3 of reaction sequence 5.
12. D-Ribose 5-phosphate <=> D-Ribulose 5-phosphate. Reaction R01056 (CFI10_00850), as in step 5 of reaction sequence 5.
13. From the product of step 11: D-Xylulose 5-phosphate <=> D-Ribulose 5-phosphate. Reaction R01529 (CFI10_03255), as in step 4 of reaction sequence 5.
14. D-Ribulose 5-phosphate <=> D-Ribulose 1,5-bisphosphate. Reaction R01523. No gene is listed for this step.

Reaction sequence 15 (genes listed for only part of it)
1. beta-D-Glucose 6-phosphate <=> D-Glucono-1,5-lactone 6-phosphate. Reaction R02736 or R10907. No gene is listed for this step.
2. D-Glucono-1,5-lactone 6-phosphate <=> 6-Phospho-D-gluconate. Reaction R02035. No gene is listed for this step.
3. 6-Phospho-D-gluconate <=> D-Ribulose 5-phosphate. Reaction R01528 or R10221. No gene is listed for this step.
4. D-Ribulose 5-phosphate <=> D-Xylulose 5-phosphate. Reaction R01529 (CFI10_03255), as in step 4 of reaction sequence 5.
5. From the product of step 3: D-Ribulose 5-phosphate <=> D-Ribose 5-phosphate. Reaction R01056 (CFI10_00850), as in step 5 of reaction sequence 5.
6. D-Ribose 5-phosphate + D-Xylulose 5-phosphate <=> Sedoheptulose 7-phosphate + D-Glyceraldehyde 3-phosphate. Reaction R01641 (tkt), as in step 3 of reaction sequence 5.
7. Sedoheptulose 7-phosphate + D-Glyceraldehyde 3-phosphate <=> D-Erythrose 4-phosphate + D-Fructose 6-phosphate. Reaction R08575 (tal), as in step 2 of reaction sequence 5.

This pathway is Microbial metabolism in diverse environments - Marinobacterium iners.
KEGG pathway mgeo01120
Class: Pathway map
